Inositol phosphate metabolism in an organism or community that the file does not name
Subsystem of Genome-scale metabolic model for hepatocytes, iHepatocytes2322 (RyanYip-Kat/scCompass), a genome-scale metabolic model of an organism or community that the file does not name. It holds 91 reactions.

1. HMR_7654, EC 2.7.4.21
   5-pp-inspP5 + H2O -> myo-inositol-hexakisphosphate + Pi  (nucleus)

2. HMR_8800, EC 2.7.1.151
   1D-myo-inositol-1,3,4,6-tetrakisphosphate + ATP -> 1D-myo-inositol-1,3,4,5,6-pentakisphosphate + ADP  (nucleus)

3. HMR_8836, EC 2.7.4.21
   1D-myo-inositol-bisdiphosphate-tetrakisphosphate + 2 H2O -> 1D-myo-inositol-1,3,4,5,6-pentakisphosphate + Pi + PPi  (nucleus)

4. HMR_0663, EC 3.1.4.11
   H2O + PI pool -> 1,2-diacylglycerol-LD-PI pool + inositol-1-phosphate  (cytosol)

5. HMR_4308, EC 5.5.1.4
   inositol-1-phosphate -> glucose-6-phosphate  (cytosol)

6. HMR_6572, EC 5.5.1.4
   glucose-6-phosphate -> 1D-myo-inositol-3-phosphate  (cytosol)

7. HMR_6571, EC 3.1.3.25
   1D-myo-inositol-3-phosphate + H2O -> inositol + Pi  (cytosol)

8. HMR_6539, EC 1.13.99.1
   inositol + O2 -> glucuronate + H2O  (cytosol)

9. HMR_6540, EC 3.1.3.25
   H2O + inositol-1-phosphate -> inositol + Pi  (cytosol)

10. HMR_6542, EC 2.7.1.137
   ATP + PI pool -> 1-phosphatidyl-1D-myo-inositol-3-phosphate + ADP  (cytosol)

11. HMR_6543, EC 3.1.3.64
   1-phosphatidyl-1D-myo-inositol-3-phosphate + H2O -> PI pool + Pi  (cytosol)

12. HMR_6546, EC 2.7.1.67
   ATP + PI pool -> 1-phosphatidyl-1D-myo-inositol-4-phosphate + ADP  (cytosol)

13. HMR_6547, EC 3.1.3.-
   1-phosphatidyl-1D-myo-inositol-4-phosphate + H2O -> PI pool + Pi  (cytosol)

14. HMR_6579, EC 2.7.1.68
   ATP + PI pool -> 1-phosphatidyl-1D-myo-inositol-5-phosphate + ADP  (cytosol)

15. HMR_6554, EC 2.7.1.149
   1-phosphatidyl-1D-myo-inositol-5-phosphate + ATP -> ADP + phosphatidylinositol-4,5-bisphosphate  (cytosol)

16. HMR_6552, EC 3.1.3.36
   H2O + phosphatidylinositol-4,5-bisphosphate -> 1-phosphatidyl-1D-myo-inositol-4-phosphate + Pi  (cytosol)

17. HMR_6548, EC 2.7.1.154
   1-phosphatidyl-1D-myo-inositol-4-phosphate + ATP -> 1-phosphatidyl-1D-myo-inositol-3,4-bisphosphate + ADP  (cytosol)

18. 1-Phosphatidyl-1D-Myo-Inositol-3, 4-Bisphosphate 4-Phosphohydrolase, EC 3.1.3.66
   1-phosphatidyl-1D-myo-inositol-3,4-bisphosphate + H2O -> 1-phosphatidyl-1D-myo-inositol-3-phosphate + Pi  (cytosol)

19. HMR_6544, EC 2.7.1.150
   1-phosphatidyl-1D-myo-inositol-3-phosphate + ATP -> 1-phosphatidyl-myo-inositol-3,5-bisphosphate + ADP  (cytosol)

20. HMR 6545, EC 3.1.3.-
   1-phosphatidyl-myo-inositol-3,5-bisphosphate + H2O -> 1-phosphatidyl-1D-myo-inositol-3-phosphate + Pi  (cytosol)

21. HMR_8813, EC 2.7.1.68
   1-phosphatidyl-1D-myo-inositol-3-phosphate + ATP -> 1-phosphatidyl-1D-myo-inositol-3,4-bisphosphate + ADP  (cytosol)

22. Phosphatidylinositol-3, 4, 5-Trisphosphate 3-Phosphatase, EC 3.1.3.67
   1-phosphatidyl-1D-myo-inositol-3,4-bisphosphate + H2O -> 1-phosphatidyl-1D-myo-inositol-4-phosphate + Pi  (cytosol)

23. HMR_6551, EC 2.7.1.68
   1-phosphatidyl-1D-myo-inositol-4-phosphate + ATP -> ADP + phosphatidylinositol-4,5-bisphosphate  (cytosol)

24. HMR_6553, EC 3.1.3.78
   H2O + phosphatidylinositol-4,5-bisphosphate -> 1-phosphatidyl-1D-myo-inositol-5-phosphate + Pi  (cytosol)

25. Phosphatidylinositol-3, 4, 5-Trisphosphate 3-Phosphatase, EC 3.1.3.67
   1-phosphatidyl-1D-myo-inositol-5-phosphate + H2O -> PI pool + Pi  (cytosol)

26. HMR_8832, EC 3.1.4.11
   H2O + PI pool -> 1,2-diacylglycerol-LD-TAG pool + inositol-1-phosphate  (cytosol)

27. HMR_6587, EC 2.7.1.137
   1-phosphatidyl-1D-myo-inositol-5-phosphate + ATP -> 1-phosphatidyl-myo-inositol-3,5-bisphosphate + ADP  (cytosol)

28. HMR_8824, EC 2.7.1.137
   1-phosphatidyl-1D-myo-inositol-5-phosphate + ATP -> ADP + phosphatidylinositol-3,5-bisphosphate  (cytosol)

29. HMR_6591, EC 3.1.3.-
   H2O + phosphatidylinositol-3,5-bisphosphate -> 1-phosphatidyl-1D-myo-inositol-5-phosphate + Pi  (cytosol)

30. 1-Phosphatidylinositol-4-Phosphate 5-Kinase, EC 2.7.1.68
   ATP + phosphatidylinositol-3,5-bisphosphate -> ADP + phosphatidylinositol-3,4,5-trisphosphate  (cytosol)

31. HMR_6556, EC 3.1.3.67
   H2O + phosphatidylinositol-3,4,5-trisphosphate -> phosphatidylinositol-4,5-bisphosphate + Pi  (cytosol)

32. HMR_6555, EC 2.7.1.153
   ATP + phosphatidylinositol-4,5-bisphosphate -> ADP + phosphatidylinositol-3,4,5-trisphosphate  (cytosol)

33. HMR_6557, EC 3.1.3.-
   H2O + phosphatidylinositol-3,4,5-trisphosphate -> 1-phosphatidyl-1D-myo-inositol-3,4-bisphosphate + Pi  (cytosol)

34. HMR_6592, EC 2.7.1.68
   1-phosphatidyl-1D-myo-inositol-3,4-bisphosphate + ATP -> ADP + phosphatidylinositol-3,4,5-trisphosphate  (cytosol)

35. Phosphatidylinositol-3, 4, 5-Trisphosphate 3-Phosphatase, EC 3.1.3.67
   H2O + phosphatidylinositol-3,4,5-trisphosphate -> phosphatidylinositol-3,5-bisphosphate + Pi  (cytosol)

36. HMR_6559, EC 3.1.4.11
   H2O + phosphatidylinositol-4,5-bisphosphate -> 1,2-diacylglycerol-LD-TAG pool + D-myo-inositol-1,4,5-trisphosphate  (cytosol)

37. HMR_6560, EC 3.1.3.56
   D-myo-inositol-1,4,5-trisphosphate + H2O -> 1D-myo-inositol-1,4-bisphosphate + Pi  (cytosol)

38. HMR_6561, EC 3.1.3.57
   1D-myo-inositol-1,4-bisphosphate + H2O -> 1D-myo-inositol-4-phosphate + Pi  (cytosol)

39. HMR_6562, EC 3.1.3.25
   1D-myo-inositol-4-phosphate + H2O -> inositol + Pi  (cytosol)

40. HMR_8806
   1D-myo-inositol-1,4-bisphosphate + H2O -> inositol-1-phosphate + Pi  (cytosol)

41. HMR_6563, EC 2.7.1.127
   ATP + D-myo-inositol-1,4,5-trisphosphate -> 1D-myo-inositol-1,3,4,5-tetrakisphosphate + ADP  (cytosol)

42. HMR_6564, EC 3.1.3.62
   1D-myo-inositol-1,3,4,5-tetrakisphosphate + H2O -> D-myo-inositol-1,4,5-trisphosphate + Pi  (cytosol)

43. HMR_6573, EC 2.7.1.151
   ATP + D-myo-inositol-1,4,5-trisphosphate -> 1D-myo-inositol-1,4,5,6-tetrakisphosphate + ADP  (cytosol)

44. HMR_6574, EC 2.7.1.151
   1D-myo-inositol-1,4,5,6-tetrakisphosphate + ATP -> 1D-myo-inositol-1,3,4,5,6-pentakisphosphate + ADP  (cytosol)

45. HMR_6575, EC 2.7.1.134
   1D-myo-inositol-1,3,4,5,6-pentakisphosphate + ADP <-> 1D-myo-inositol-3,4,5,6-tetrakisphosphate + ATP  (cytosol)

46. HMR_6576, EC 2.7.1.158
   1D-myo-inositol-1,3,4,5,6-pentakisphosphate + ATP -> ADP + myo-inositol-hexakisphosphate  (cytosol)

47. HMR_7652, EC 2.7.4.21
   ATP + myo-inositol-hexakisphosphate -> 5-pp-inspP5 + ADP  (cytosol)

48. HMR_7655, EC 3.6.1.52
   5-pp-inspP5 + H2O -> myo-inositol-hexakisphosphate + Pi  (cytosol)

49. HMR_7656, EC 2.7.4.24
   5-pp-inspP5 + ATP -> 1D-myo-inositol-bisdiphosphate-tetrakisphosphate + ADP  (cytosol)

50. HMR_8835, EC 2.7.4.21
   1D-myo-inositol-bisdiphosphate-tetrakisphosphate + 2 H2O -> 1D-myo-inositol-1,3,4,5,6-pentakisphosphate + Pi + PPi  (cytosol)

51. HMR_6565, EC 3.1.3.56, 3.1.3.86
   1D-myo-inositol-1,3,4,5-tetrakisphosphate + H2O -> 1D-myo-inositol-1,3,4-trisphosphate + Pi  (cytosol)

52. HMR_6566, EC 2.7.1.159
   1D-myo-inositol-1,3,4-trisphosphate + ATP -> 1D-myo-inositol-1,3,4,5-tetrakisphosphate + ADP  (cytosol)

53. HMR_6567, EC 2.7.1.159
   1D-myo-inositol-1,3,4-trisphosphate + ATP -> 1D-myo-inositol-1,3,4,6-tetrakisphosphate + ADP  (cytosol)

54. HMR_6568, EC 2.7.1.140
   1D-myo-inositol-1,3,4,6-tetrakisphosphate + ATP -> 1D-myo-inositol-1,3,4,5,6-pentakisphosphate + ADP  (cytosol)

55. HMR_6569, EC 3.1.3.57
   1D-myo-inositol-1,3,4-trisphosphate + H2O -> 1D-myo-inositol-3,4-bisphosphate + Pi  (cytosol)

56. HMR_6570, EC 3.1.3.66
   1D-myo-inositol-3,4-bisphosphate + H2O -> 1D-myo-inositol-3-phosphate + Pi  (cytosol)

57. HMR_8801
   1D-myo-inositol-1,3,4-trisphosphate + H2O -> inositol-1,3-bisphosphate + Pi  (cytosol)

58. HMR_8802
   H2O + inositol-1,3-bisphosphate -> inositol-1-phosphate + Pi  (cytosol)

59. HMR_8822, EC 3.1.4.11
   1-phosphatidyl-1D-myo-inositol-4-phosphate + H2O -> 1,2-diacylglycerol-LD-TAG pool + 1D-myo-inositol-1,4-bisphosphate  (cytosol)

60. HMR_8815, EC 2.7.1.68
   1-phosphatidyl-1D-myo-inositol-3-phosphate + ATP -> ADP + phosphatidylinositol-3,5-bisphosphate  (cytosol)

61. 1-Phosphatidylinositol-4-Phosphate 5-Kinase, EC 2.7.1.68
   ATP + PI pool -> 1-phosphatidyl-1D-myo-inositol-5-phosphate + ADP  (Golgi apparatus)

62. Phosphatidylinositol-3, 4, 5-Trisphosphate 3-Phosphatase, EC 3.1.3.67
   1-phosphatidyl-1D-myo-inositol-5-phosphate + H2O -> PI pool + Pi  (Golgi apparatus)

63. HMR_6588, EC 2.7.1.137
   1-phosphatidyl-1D-myo-inositol-5-phosphate + ATP -> 1-phosphatidyl-myo-inositol-3,5-bisphosphate + ADP  (Golgi apparatus)

64. HMR_6581, EC 2.7.1.68
   ATP + PI pool -> 1-phosphatidyl-1D-myo-inositol-5-phosphate + ADP  (endoplasmic reticulum)

65. HMR_6585, EC 3.1.3.67
   1-phosphatidyl-1D-myo-inositol-5-phosphate + H2O -> PI pool + Pi  (endoplasmic reticulum)

66. HMR_8827, EC 2.7.1.154
   ATP + PI pool -> 1-phosphatidyl-1D-myo-inositol-3-phosphate + ADP  (endoplasmic reticulum)

67. HMR_6589, EC 2.7.1.137
   1-phosphatidyl-1D-myo-inositol-5-phosphate + ATP -> 1-phosphatidyl-myo-inositol-3,5-bisphosphate + ADP  (endoplasmic reticulum)

68. HMR_8825, EC 2.7.1.154
   1-phosphatidyl-1D-myo-inositol-5-phosphate + ATP -> ADP + phosphatidylinositol-3,5-bisphosphate  (endoplasmic reticulum)

69. HMR_8799, EC 2.7.1.151
   1D-myo-inositol-1,3,4,5-tetrakisphosphate + ATP -> 1D-myo-inositol-1,3,4,5,6-pentakisphosphate + ADP  (nucleus)

70. HMR_8803, EC 2.7.1.151
   1D-myo-inositol-1,4,5,6-tetrakisphosphate + ATP -> 1D-myo-inositol-1,3,4,5,6-pentakisphosphate + ADP  (nucleus)

71. HMR_8804, EC 2.7.1.151
   ATP + D-myo-inositol-1,4,5-trisphosphate -> 1D-myo-inositol-1,4,5,6-tetrakisphosphate + ADP  (nucleus)

72. HMR_8805, EC 2.7.1.151
   ATP + D-myo-inositol-1,4,5-trisphosphate -> 1D-myo-inositol-1,3,4,5-tetrakisphosphate + ADP  (nucleus)

73. HMR_8807, EC 3.1.3.67
   H2O + phosphatidylinositol-3,4,5-trisphosphate -> phosphatidylinositol-4,5-bisphosphate + Pi  (nucleus)

74. HMR_8816
   ATP + phosphatidylinositol-4,5-bisphosphate -> ADP + phosphatidylinositol-3,4,5-trisphosphate  (nucleus)

75. HMR_8808
   H2O + phosphatidylinositol-3,4,5-trisphosphate -> 1-phosphatidyl-1D-myo-inositol-3,4-bisphosphate + Pi  (nucleus)

76. HMR_8809
   1-phosphatidyl-1D-myo-inositol-3,4-bisphosphate + H2O -> 1-phosphatidyl-1D-myo-inositol-4-phosphate + Pi  (nucleus)

77. HMR_8819
   1-phosphatidyl-1D-myo-inositol-4-phosphate + ATP -> 1-phosphatidyl-1D-myo-inositol-3,4-bisphosphate + ADP  (nucleus)

78. HMR_8810
   1-phosphatidyl-1D-myo-inositol-3,4-bisphosphate + H2O -> 1-phosphatidyl-1D-myo-inositol-3-phosphate + Pi  (nucleus)

79. HMR_8812
   1-phosphatidyl-1D-myo-inositol-3-phosphate + H2O -> PI pool + Pi  (nucleus)

80. HMR_8829
   ATP + PI pool -> 1-phosphatidyl-1D-myo-inositol-3-phosphate + ADP  (nucleus)

81. HMR_8814
   1-phosphatidyl-1D-myo-inositol-3-phosphate + ATP -> 1-phosphatidyl-1D-myo-inositol-3,4-bisphosphate + ADP  (nucleus)

82. HMR_8811
   1-phosphatidyl-1D-myo-inositol-3,4-bisphosphate + ATP -> ADP + phosphatidylinositol-3,4,5-trisphosphate  (nucleus)

83. HMR_8830
   ATP + PI pool -> 1-phosphatidyl-1D-myo-inositol-4-phosphate + ADP  (nucleus)

84. HMR_8820
   1-phosphatidyl-1D-myo-inositol-4-phosphate + H2O -> PI pool + Pi  (nucleus)

85. HMR_8831
   ATP + PI pool -> 1-phosphatidyl-1D-myo-inositol-5-phosphate + ADP  (nucleus)

86. HMR_8826
   1-phosphatidyl-1D-myo-inositol-5-phosphate + ATP -> ADP + phosphatidylinositol-4,5-bisphosphate  (nucleus)

87. HMR_8817
   H2O + phosphatidylinositol-4,5-bisphosphate -> 1-phosphatidyl-1D-myo-inositol-4-phosphate + Pi  (nucleus)

88. HMR_8821
   1-phosphatidyl-1D-myo-inositol-4-phosphate + ATP -> ADP + phosphatidylinositol-4,5-bisphosphate  (nucleus)

89. HMR_8818, EC 3.1.4.11
   H2O + phosphatidylinositol-4,5-bisphosphate -> 1,2-diacylglycerol-LD-TAG pool + D-myo-inositol-1,4,5-trisphosphate  (nucleus)

90. HMR_8823, EC 3.1.4.11
   1-phosphatidyl-1D-myo-inositol-4-phosphate + H2O -> 1,2-diacylglycerol-LD-TAG pool + 1D-myo-inositol-1,4-bisphosphate  (nucleus)

91. HMR_8833, EC 3.1.4.11
   H2O + PI pool -> 1,2-diacylglycerol-LD-TAG pool + inositol-1-phosphate  (nucleus)